Synechocystis sp. PCC 6803 (krotlkpt/syn6803): Arginine and proline metabolism
Organism: Synechocystis sp. PCC 6803
23 reactions and 25 genes.
The model file names no subsystems; reactions are grouped by the subsystem or pathway that their identifiers have in BiGG, VMH, KEGG or MetaCyc, so a group may be only a fragment of its pathway.

1. AG0032, EC 3.5.3.7
   4-Guanidinobutanoate_cyt + H2O_cyt → Urea_cyt + 4-Aminobutanoate_cyt  (cytosol)
   Genes: sll1077 or sll0228
   KEGG R01990; MetaNetX MNXR100467

2. PT0032, EC 2.6.1.19
   4-Aminobutanoate_cyt + 2-Oxoglutarate_cyt ⇌ Succinate semialdehyde_cyt + L-Glutamate_cyt  (cytosol)
   Genes: slr1022
   KEGG R01648; MetaNetX MNXR95186

3. AG0001, EC 2.6.1.11
   N-Acetylornithine_cyt + 2-Oxoglutarate_cyt ⇌ L-Glutamate_cyt + N-Acetyl-L-glutamate 5-semialdehyde_cyt  (cytosol)
   Genes: sll0938 or slr1022
   KEGG R02283; MetaNetX MNXR95388

4. AG0018, EC 1.2.1.38
   Orthophosphate_cyt + N-Acetyl-L-glutamate 5-semialdehyde_cyt + NADP+_cyt ⇌ NADPH_cyt + H+_cyt + N-Acetyl-L-glutamate 5-phosphate_cyt  (cytosol)
   Genes: sll0080
   KEGG R03443; MetaNetX MNXR95530

5. AG0022, EC 6.3.5.5
   2 ATP_cyt + H+_cyt + L-Glutamine_cyt + HCO3-_cyt + H2O_cyt → Carbamoyl phosphate_cyt + 2 ADP_cyt + L-Glutamate_cyt + Orthophosphate_cyt  (cytosol)
   Genes: sll0370 and sll1498 and slr1616
   KEGG R00575; MetaNetX MNXR96485

6. AG0006, EC 2.7.2.11
   L-Glutamate_cyt + ATP_cyt → L-Glutamyl 5-phosphate_cyt + ADP_cyt  (cytosol)
   Genes: slr2035
   KEGG R00239; MetaNetX MNXR100277

7. AG0007, EC 1.2.1.41
   H+_cyt + NADPH_cyt + L-Glutamyl 5-phosphate_cyt → L-Glutamate 5-semialdehyde_cyt + Orthophosphate_cyt + NADP+_cyt  (cytosol)
   Genes: sll0461 or sll0373
   KEGG R03313; MetaNetX MNXR99896

8. AG0016
   H2O_cyt + (S)-1-Pyrroline-5-carboxylate_cyt ⇌ L-Glutamate 5-semialdehyde_cyt  (cytosol)
   Genes: none (spontaneous)
   KEGG R03314; MetaNetX MNXR153703

9. PT0031, EC 1.2.1.16
   NADP+_cyt + Succinate semialdehyde_cyt + H2O_cyt → H+_cyt + NADPH_cyt + Succinate_cyt  (cytosol)
   Genes: slr0370
   KEGG R00714; MetaNetX MNXR104541

10. GM0028, EC 4.1.1.50
   H+_cyt + S-Adenosyl-L-methionine_cyt → S-Adenosylmethioninamine_cyt + CO2_cyt  (cytosol)
   Genes: sll1682
   KEGG R00178; MetaNetX MNXR190583

11. SS0005, EC 2.5.1.16
   S-Adenosylmethioninamine_cyt + Putrescine_cyt → H+_cyt + 5'-Methylthioadenosine_cyt + Spermidine_cyt  (cytosol)
   Genes: sll1077 or sll0228
   KEGG R01920; MetaNetX MNXR190686

12. SS0007, EC 2.4.2.28
   5'-Methylthioadenosine_cyt + Orthophosphate_cyt → Adenine_cyt + S-Methyl-5-thio-D-ribose 1-phosphate_cyt  (cytosol)
   Genes: sll0135
   KEGG R01402; MetaNetX MNXR188451

13. SS0008, EC 5.3.1.23
   S-Methyl-5-thio-D-ribose 1-phosphate_cyt ⇌ S-Methyl-5-thio-D-ribulose 1-phosphate_cyt  (cytosol)
   Genes: slr1938
   KEGG R04420; MetaNetX MNXR188460

14. AG0035, EC 1.5.1.2
   NADP+_cyt + trans-4-Hydroxy-L-proline_cyt → L-1-Pyrroline-3-hydroxy-5-carboxylate_cyt + H+_cyt + NADPH_cyt  (cytosol)
   Genes: slr0661
   KEGG R03293; MetaNetX MNXR100699

15. AG0036, EC 1.2.1.88
   2 H2O_cyt + NAD+_cyt + L-1-Pyrroline-3-hydroxy-5-carboxylate_cyt → NADH_cyt + H+_cyt + L-erythro-4-Hydroxyglutamate_cyt  (cytosol)
   Genes: sll1561
   KEGG R04444; MetaNetX MNXR145234

16. AG0037, EC 2.6.1.1
   2-Oxoglutarate_cyt + L-erythro-4-Hydroxyglutamate_cyt ⇌ L-Glutamate_cyt + D-4-Hydroxy-2-oxoglutarate_cyt  (cytosol)
   Genes: sll0402 or slr0036
   KEGG R05052; MetaNetX MNXR148083, MNXR148082

17. AG0013, EC 2.3.1.1
   L-Glutamate_cyt + Acetyl-CoA_cyt → N-Acetyl-L-glutamate_cyt + CoA_cyt  (cytosol)
   Genes: sll1883
   KEGG R00259; MetaNetX MNXR190531

18. AG0017, EC 2.7.2.8
   ATP_cyt + N-Acetyl-L-glutamate_cyt → ADP_cyt + N-Acetyl-L-glutamate 5-phosphate_cyt  (cytosol)
   Genes: slr1898
   KEGG R02649; MetaNetX MNXR95256

19. AG0009, EC 1.2.1.88
   2 H2O_cyt + NAD+_cyt + (S)-1-Pyrroline-5-carboxylate_cyt → NADH_cyt + H+_cyt + L-Glutamate_cyt  (cytosol)
   Genes: sll1561
   KEGG R00707; MetaNetX MNXR102301

20. AG0020, EC 4.3.2.1
   N-(L-Arginino)succinate_cyt → L-Arginine_cyt + Fumarate_cyt  (cytosol)
   Genes: slr1133
   KEGG R01086; MetaNetX MNXR138059

21. AG0027, EC 3.5.3.6
   L-Arginine_cyt + H2O_cyt → L-Citrulline_cyt + NH3_cyt  (cytosol)
   Genes: sll1336
   KEGG R00552; MetaNetX MNXR154721

22. AG0039, EC 4.1.1.19
   L-Arginine_cyt → Agmatine_cyt + CO2_cyt  (cytosol)
   Genes: slr0662 or slr1312
   KEGG R00566; MetaNetX MNXR95940

23. SS0004, EC 3.5.3.11
   H2O_cyt + Agmatine_cyt → Urea_cyt + Putrescine_cyt  (cytosol)
   Genes: sll1077 or sll0228
   KEGG R01157; MetaNetX MNXR95554